One subsystem of Lactobacillus casei strain P1 (Tjmoutinho/Lactobacillus), a genome-scale metabolic model of Lacticaseibacillus casei: 6 reactions and 4 genes.
The model file names no subsystems; reactions are grouped by the subsystem or pathway that their identifiers have in BiGG, VMH, KEGG or MetaCyc, so a group may be only a fragment of its pathway.

reaction | equation | compartment | EC | gene rule | PMID
D-erythrose 4-phosphate:NAD+ oxidoreductase | H2O + NAD + D-Erythrose4-phosphate => NADH + 2 H+ + 4-Phosphoerythronate | cytosol | 1.2.1.72 | 1582__SBML_DOTiSBML_DOT__peg_._2612 | -
ATP:pyridoxal 5'-phosphotransferase | ATP + Pyridoxal <=> ADP + Pyridoxal phosphate + H+ | cytosol | 2.7.1.35 | 1582__SBML_DOTiSBML_DOT__peg_._1119 or 1582__SBML_DOTiSBML_DOT__peg_._1867 | -
O-Phospho-4-hydroxy-L-threonine phospho-lyase (adding water) | H2O + 4-(Phosphonooxy)-threonine => Phosphate + 4-Hydroxy-L-threonine | cytosol | 4.2.3.1 | 1582__SBML_DOTiSBML_DOT__peg_._1868 | -
ATP:pyridoxine 5'-phosphotransferase | ATP + Pyridoxol <=> ADP + H+ + Pyridoxine phosphate | cytosol | 2.7.1.-, 2.7.1.35 | 1582__SBML_DOTiSBML_DOT__peg_._1119 or 1582__SBML_DOTiSBML_DOT__peg_._1867 | -
ATP:pyridoxal 5'-phosphotransferase | ATP + PM <=> ADP + H+ + Pyridoxamine phosphate | cytosol | 2.7.1.35 | 1582__SBML_DOTiSBML_DOT__peg_._1119 or 1582__SBML_DOTiSBML_DOT__peg_._1867 | -
Pyridoxal 5-phosphate synthase | L-Glutamine + Glyceraldehyde3-phosphate + D-Ribulose5-phosphate => 3 H2O + Phosphate + Pyridoxal phosphate + L-Glutamate + H+ | cytosol | - | - | -

Subsystem: Vitamin B6 metabolism